Biosynthesis of nucleotide sugars - Coccinella septempunctata (seven-spotted ladybird)
KEGG pathway cset01250
Organism: Coccinella septempunctata (seven-spotted ladybird) (Eukaryotes > Animals > Insects > Coleoptera)
The steps and any description are KEGG's general ones. This genome's genes are matched to them by orthology.
Class: Pathway map

## UDP-GlcNAc biosynthesis, eukaryotes, Fru-6P => UDP-GlcNAc (module M00892, complete in this genome)
Step 1: D-Fructose 6-phosphate => D-Glucosamine 6-phosphate. L-Glutamine + D-Fructose 6-phosphate <=> L-Glutamate + D-Glucosamine 6-phosphate (R00768, EC 2.6.1.16). Catalysed by glutamine---fructose-6-phosphate transaminase (isomerizing): 123309994.
Step 2: D-Glucosamine 6-phosphate => N-Acetyl-D-glucosamine 6-phosphate. Acetyl-CoA + D-Glucosamine 6-phosphate <=> CoA + N-Acetyl-D-glucosamine 6-phosphate (R02058, EC 2.3.1.4). Catalysed by glucosamine-phosphate N-acetyltransferase: Gnpnat (123306362).
Step 3: N-Acetyl-D-glucosamine 6-phosphate <=> N-Acetyl-alpha-D-glucosamine 1-phosphate (R08193, EC 5.4.2.3). Catalysed by phosphoacetylglucosamine mutase: nst (123311788).
Step 4: N-Acetyl-alpha-D-glucosamine 1-phosphate => UDP-N-acetyl-alpha-D-glucosamine. UTP + N-Acetyl-alpha-D-glucosamine 1-phosphate <=> Diphosphate + UDP-N-acetyl-alpha-D-glucosamine (R00416, EC 2.7.7.23). Catalysed by UDP-N-acetylglucosamine/UDP-N-acetylgalactosamine diphosphorylase: 123318479, mmy (123322439).

## UDP-Glc biosynthesis, Glc => UDP-Glc (module M00549, complete in this genome)
Step 1: alpha-D-Glucose => alpha-D-Glucose 6-phosphate. ATP + alpha-D-Glucose <=> ADP + alpha-D-Glucose 6-phosphate (R01786, EC 2.7.1.1). Catalysed by hexokinase: 123312220, 123314801, 123314802, 123315721.
Step 2: alpha-D-Glucose 6-phosphate => D-Glucose 1-phosphate. D-Glucose 1-phosphate <=> alpha-D-Glucose 6-phosphate (R00959, EC 5.4.2.2). Catalysed by phosphoglucomutase: Pgm1 (123320237); phosphoglucomutase / phosphopentomutase: 123312880.
Step 3: D-Glucose 1-phosphate => UDP-glucose. UTP + D-Glucose 1-phosphate <=> Diphosphate + UDP-glucose (R00289, EC 2.7.7.9). Catalysed by UTP--glucose-1-phosphate uridylyltransferase: 123306315.

## GDP-Man biosynthesis, Man => GDP-Man (module M01015, complete in this genome)
Step 1: D-Mannose => D-Mannose 6-phosphate. ATP + D-Mannose <=> ADP + D-Mannose 6-phosphate (R01326, EC 2.7.1.1). Catalysed by hexokinase: 123312220, 123314801, 123314802, 123315721.
Step 2: D-Mannose 6-phosphate <=> D-Mannose 1-phosphate (R01818, EC 5.4.2.8). Catalysed by phosphomannomutase: 123319941.
Step 3: D-Mannose 1-phosphate => GDP-mannose. GTP + D-Mannose 1-phosphate <=> Diphosphate + GDP-mannose (R00885, EC 2.7.7.13). Catalysed by mannose-1-phosphate guanylyltransferase: Gmppa (123306580), Gmppb (123322228).

## UDP-Gal biosynthesis, Gal => UDP-Gal (module M00554, complete in this genome)
Step 1: alpha-D-Galactose => alpha-D-Galactose 1-phosphate. ATP + alpha-D-Galactose <=> ADP + alpha-D-Galactose 1-phosphate (R01092, EC 2.7.1.6). Catalysed by galactokinase: 123316501.
Step 2: alpha-D-Galactose 1-phosphate => UDP-alpha-D-galactose. UDP-glucose + alpha-D-Galactose 1-phosphate <=> D-Glucose 1-phosphate + UDP-alpha-D-galactose (R00955, EC 2.7.7.12). Catalysed by UDPglucose--hexose-1-phosphate uridylyltransferase: 123311422.

## GDP-L-Fuc biosynthesis, GDP-Man => GDP-L-Fuc (module M01016, complete in this genome)
Step 1: GDP-mannose => GDP-4-dehydro-6-deoxy-D-mannose. GDP-mannose <=> GDP-4-dehydro-6-deoxy-D-mannose + H2O (R00888, EC 4.2.1.47). Catalysed by GDPmannose 4,6-dehydratase: Gmd (123321445).
Step 2: GDP-4-dehydro-6-deoxy-D-mannose => GDP-L-fucose. GDP-L-fucose + NADP+ <=> GDP-4-dehydro-6-deoxy-D-mannose + NADPH + H+ (R05692, EC 1.1.1.271). Catalysed by GDP-L-fucose synthase: Gmer (123320731).

## UDP-Xyl/L-Ara biosynthesis, UDP-Glc => UDP-Xyl => UDP-L-Ala (module M00997, partly present)
Step 1: UDP-glucose => UDP-glucuronate. UDP-glucose + H2O + 2 NAD+ <=> UDP-glucuronate + 2 NADH + 2 H+ (R00286, EC 1.1.1.22). Catalysed by UDPglucose 6-dehydrogenase: sgl (123312070).
Step 2: UDP-glucuronate => UDP-D-xylose. UDP-glucuronate <=> UDP-D-xylose + CO2 (R01384, EC 4.1.1.35). Catalysed by UDP-glucuronate decarboxylase: 123310920.
Step 3: UDP-D-xylose <=> UDP-L-arabinose. Reaction R01473. No gene is listed for this step.

## Further reactions
N-Acetyl-D-mannosamine 6-phosphate => N-Acetylneuraminate 9-phosphate. N-Acetylneuraminate 9-phosphate + Orthophosphate <=> N-Acetyl-D-mannosamine 6-phosphate + Phosphoenolpyruvate + H2O (R04435, EC 2.5.1.56, 2.5.1.57). Catalysed by sialic acid synthase: NANS (123315673).
N-Acetylneuraminate 9-phosphate => N-Acetylneuraminate. N-Acetylneuraminate 9-phosphate + H2O <=> N-Acetylneuraminate + Orthophosphate (R01805, EC 3.1.3.29). Catalysed by N-acylneuraminate-9-phosphatase: 123308745.
D-Fructose 6-phosphate <=> D-Mannose 6-phosphate. D-Mannose 6-phosphate <=> D-Fructose 6-phosphate (R00772, EC 5.3.1.8). Catalysed by mannose-6-phosphate isomerase: Mpi (123309308).
N-Acetyl-alpha-D-galactosamine 1-phosphate => UDP-N-acetyl-D-galactosamine. UTP + N-Acetyl-alpha-D-galactosamine 1-phosphate <=> Diphosphate + UDP-N-acetyl-D-galactosamine (R10183, EC 2.7.7.83). Catalysed by UDP-N-acetylglucosamine/UDP-N-acetylgalactosamine diphosphorylase: 123318479, mmy.
D-Mannose 6-phosphate => 3-Deoxy-D-glycero-D-galacto-non-2-ulopyranosonate 9-phosphate. Phosphoenolpyruvate + D-Mannose 6-phosphate + H2O <=> 3-Deoxy-D-glycero-D-galacto-non-2-ulopyranosonate 9-phosphate + Orthophosphate (R11439, EC 2.5.1.132). Catalysed by sialic acid synthase: NANS.
myo-Inositol => D-Glucuronate. myo-Inositol + Oxygen <=> D-Glucuronate + H2O (R01184, EC 1.13.99.1). Catalysed by inositol oxygenase: 123319809.
N-Acetyl-D-glucosamine => N-Acetyl-D-glucosamine 6-phosphate. ATP + N-Acetyl-D-glucosamine <=> ADP + N-Acetyl-D-glucosamine 6-phosphate (R01201, EC 2.7.1.59). Catalysed by N-acetylglucosamine kinase: 123314406.
UDP-glucose <=> UDP-alpha-D-galactose (R00291, EC 5.1.3.2). Catalysed by UDP-glucose 4-epimerase: 123306340, 123310169.
alpha-D-Glucose 6-phosphate <=> D-Fructose 6-phosphate (R13199, EC 5.3.1.9). Catalysed by glucose-6-phosphate isomerase: 123308680.
D-Fructose => D-Fructose 6-phosphate. ATP + D-Fructose <=> ADP + D-Fructose 6-phosphate (R00760, EC 2.7.1.1). Catalysed by hexokinase: 123312220, 123314801, 123314802, 123315721.
D-Glucosamine => D-Glucosamine 6-phosphate. ATP + D-Glucosamine <=> ADP + D-Glucosamine 6-phosphate (R01961, EC 2.7.1.1). Catalysed by hexokinase: 123312220, 123314801, 123314802, 123315721.
N-Acetyl-D-galactosamine => N-Acetyl-alpha-D-galactosamine 1-phosphate. N-Acetyl-D-galactosamine + ATP <=> N-Acetyl-alpha-D-galactosamine 1-phosphate + ADP (R08967, EC 2.7.1.157). Catalysed by N-acetylgalactosamine kinase: 123322552.

## Modules complete in this genome
UDP-Glc biosynthesis, Glc => UDP-Glc (M00549)
UDP-Gal biosynthesis, Gal => UDP-Gal (M00554)
UDP-GlcNAc biosynthesis, eukaryotes, Fru-6P => UDP-GlcNAc (M00892)
GDP-L-Fuc biosynthesis, GDP-Man => GDP-L-Fuc (M01016)
UDP-GlcNAc biosynthesis, GlcNAc => UDP-GlcNAc (M01003)
GDP-Man biosynthesis, Man => GDP-Man (M01015)
GDP-Man biosynthesis, Fru-6P => GDP-Man (M01000)
